Pathway: Propanoate metabolism - Hyphomicrobium sp. 1Nfss2.1
KEGG pathway hyph00640
Organism: Hyphomicrobium sp. 1Nfss2.1 (Prokaryotes > Bacteria > Alphaproteobacteria > Hyphomicrobium)
The steps and any description are KEGG's general ones. This genome's genes are matched to them by orthology.
Only part of this genome's gene assignments is listed here.
Class: Metabolism > Carbohydrate metabolism

Propanoyl-CoA metabolism, propanoyl-CoA => succinyl-CoA (module M00741, partly present):
1) Propanoyl-CoA => (S)-Methylmalonyl-CoA. ATP + Propanoyl-CoA + HCO3- <=> ADP + Orthophosphate + (S)-Methylmalonyl-CoA (R01859, EC 6.4.1.3). Catalysed by propionyl-CoA carboxylase alpha subunit: pccA (HNF_0284); propionyl-CoA carboxylase beta subunit: pccB (HNF_0277).
2) (S)-Methylmalonyl-CoA <=> (R)-Methylmalonyl-CoA. Reaction R02765.
3) (R)-Methylmalonyl-CoA <=> Succinyl-CoA (R00833, EC 5.4.99.2). Catalysed by methylmalonyl-CoA mutase: mutA (HNF_1563), scpA (HNF_3720).

Further reactions:
Propenoyl-CoA <=> 3-Hydroxypropionyl-CoA. 3-Hydroxypropionyl-CoA <=> Propenoyl-CoA + H2O (R03045, EC 4.2.1.17). Catalysed by 3-hydroxyacyl-CoA dehydrogenase / enoyl-CoA hydratase / 3-hydroxybutyryl-CoA epimerase: fadB (HNF_0109).
Propanoyl-CoA <=> Propionyladenylate. Propionyladenylate + CoA <=> AMP + Propanoyl-CoA (R00926, EC 6.2.1.1). Catalysed by acetyl-CoA synthetase: acs (HNF_2313).
Propionyladenylate <=> Propanoate. ATP + Propanoate <=> Diphosphate + Propionyladenylate (R01354, EC 6.2.1.1). Catalysed by acetyl-CoA synthetase: acs.
Enzyme N6-(dihydrolipoyl)lysine => Enzyme N6-(lipoyl)lysine. Enzyme N6-(dihydrolipoyl)lysine + NAD+ <=> Enzyme N6-(lipoyl)lysine + NADH + H+ (R07618, EC 1.8.1.4). Catalysed by dihydrolipoyl dehydrogenase: lpdA (HNF_0336), lpd (HNF_0613), HNF_1061, lpd (HNF_2403).
Propanoate <=> Propanoyl-CoA. Acetyl-CoA + Propanoate <=> Acetate + Propanoyl-CoA (R00928, EC 2.8.3.1). Catalysed by propionate CoA-transferase: HNF_0869.
Propenoyl-CoA => Propanoyl-CoA. Propanoyl-CoA + NADP+ <=> Propenoyl-CoA + NADPH + H+ (R00919, EC 1.3.1.-). Catalysed by acrylyl-CoA reductase (NADPH): HNF_0504.
3-Oxopropanoate <=> beta-Alanine. L-Alanine + 3-Oxopropanoate <=> Pyruvate + beta-Alanine (R00907, EC 2.6.1.18). Catalysed by beta-alanine--pyruvate transaminase: aptA (HNF_0213).
Acetyl-CoA => Malonyl-CoA. ATP + Acetyl-CoA + HCO3- <=> ADP + Orthophosphate + Malonyl-CoA (R00742, EC 6.4.1.2). Catalysed by acetyl-CoA carboxylase, biotin carboxylase subunit: accC (HNF_3320); acetyl-CoA carboxylase carboxyl transferase subunit beta: HNF_1943.
Succinate <=> Succinyl-CoA. ATP + Succinate + CoA <=> ADP + Orthophosphate + Succinyl-CoA (R00405, EC 6.2.1.5). Catalysed by succinyl-CoA synthetase alpha subunit: sucD (HNF_2407); succinyl-CoA synthetase beta subunit: sucC (HNF_2409).
(S)-Lactate <=> Lactoyl-CoA. Lactoyl-CoA + Propanoate <=> (S)-Lactate + Propanoyl-CoA (R01449, EC 2.8.3.1). Catalysed by propionate CoA-transferase: HNF_0869.
